One subsystem of Path2Models BMID000000142814, a genome-scale metabolic model of Escherichia coli APEC O78: 23 reactions and 26 genes.
The model assigns no subsystems; reactions are grouped by the KEGG pathway of their KEGG reaction, so a group may be only a fragment of its pathway. Arrows are two-way because the pipeline did not curate directions.

1. selenophosphate:L-seryl-tRNASec selenium transferase, EC 2.9.1.1
   H(+) + phosphate + L-selenocysteinyl-tRNA(Sec) ⇌ selenophosphate + L-seryl-tRNA(Sec)  (intracellular)
   Genes: APECO78_21775

2. L-serine:tRNASec ligase (AMP-forming), EC 6.1.1.11
   H(+) + ATP + L-serine + tRNA(Sec) ⇌ diphosphate(3-) + AMP + L-seryl-tRNA(Sec)  (intracellular)
   Genes: APECO78_08235

3. L-glutamate:tRNA(Glu) ligase (AMP-forming), EC 6.1.1.17, 6.1.1.24
   ATP + L-glutamate + tRNA(Glu) ⇌ diphosphate(3-) + AMP + L-glutamyl-tRNA(Glu)  (intracellular)
   Genes: APECO78_15745

4. L-Isoleucine:tRNA(Ile) ligase (AMP-forming), EC 6.1.1.5
   H(+) + diphosphate(3-) + AMP + L-isoleucyl-tRNA(Ile) ⇌ L-isoleucine zwitterion + ATP + tRNA(Ile)  (intracellular)
   Genes: APECO78_03590

5. L-Asparagine:tRNA(Asn) ligase (AMP-forming), EC 6.1.1.22
   H(+) + diphosphate(3-) + AMP + Asn-tRNA(Asn) ⇌ L-asparagine zwitterion + ATP + tRNA(Asn)  (intracellular)
   Genes: APECO78_08640

6. L-Histidine:tRNA(His) ligase (AMP-forming), EC 6.1.1.21
   H(+) + diphosphate(3-) + AMP + L-histidyl-tRNA(His) ⇌ L-histidine zwitterion + ATP + tRNA(His)  (intracellular)
   Genes: APECO78_16300

7. L-Phenylalanine:tRNA(Ala) ligase (AMP-forming), EC 6.1.1.20
   H(+) + diphosphate(3-) + AMP + L-phenylalanyl-tRNA(Phe) ⇌ ATP + tRNA(Phe) + L-phenylalanine  (intracellular)
   Genes: APECO78_12390 or APECO78_12395

8. L-Arginine:tRNA(Arg) ligase (AMP-forming), EC 6.1.1.19
   2 H(+) + diphosphate(3-) + AMP + Arg-tRNA(Arg) ⇌ ATP + L-argininium(1+) + tRNA(Arg)  (intracellular)
   Genes: APECO78_13195

9. L-Glutamine:tRNA(Gln) ligase (AMP-forming), EC 6.1.1.18
   H(+) + diphosphate(3-) + AMP + Gln-tRNA(Gln) ⇌ ATP + L-glutamine zwitterion + tRNA(Gln)  (intracellular)
   Genes: APECO78_06940

10. L-Cysteine:tRNA(Cys) ligase (AMP-forming), EC 6.1.1.16
   H(+) + ATP + L-cysteine zwitterion + tRNA(Cys) ⇌ diphosphate(3-) + AMP + L-cysteinyl-tRNA(Cys)  (intracellular)
   Genes: APECO78_06130

11. glycine:tRNA(Gly) ligase (AMP-forming), EC 6.1.1.14
   H(+) + diphosphate(3-) + AMP + glycyl-tRNA(Gly) ⇌ glycine + ATP + tRNA(Gly)  (intracellular)
   Genes: APECO78_21600 or APECO78_21605

12. L-Aspartate:tRNA(Asp) ligase (AMP-forming), EC 6.1.1.12, 6.1.1.23
   ATP + L-aspartate(1-) + tRNA(Asp) ⇌ diphosphate(3-) + AMP + L-aspartyl-tRNA(Asn)  (intracellular)
   Genes: APECO78_13145

13. L-Serine:tRNA(Ser) ligase (AMP-forming), EC 6.1.1.11
   H(+) + diphosphate(3-) + AMP + L-seryl-tRNA(Ser) ⇌ ATP + L-serine + tRNA(Ser)  (intracellular)
   Genes: APECO78_08235

14. L-Methionine:tRNAMet ligase (AMP-forming), EC 6.1.1.10
   H(+) + diphosphate(3-) + AMP + Met-tRNA(Met) ⇌ ATP + L-methionine zwitterion + tRNA(Met)  (intracellular)
   Genes: APECO78_14285

15. L-Valine:tRNAVal ligase (AMP-forming), EC 6.1.1.9
   H(+) + diphosphate(3-) + AMP + L-valyl-tRNA(Val) ⇌ L-valine zwitterion + ATP + tRNA(Val)  (intracellular)
   Genes: APECO78_02260

16. L-Alanine:tRNA(Ala) ligase (AMP-forming), EC 6.1.1.7
   H(+) + diphosphate(3-) + AMP + Ala-tRNA(Ala) ⇌ ATP + L-alanine zwitterion + tRNA(Ala)  (intracellular)
   Genes: APECO78_17045

17. L-Lysine:tRNALys ligase (AMP-forming), EC 6.1.1.6
   H(+) + ATP + L-lysinium(1+) + MNXM95609 ⇌ diphosphate(3-) + AMP + L-lysyl-tRNA(Lys)  (intracellular)
   Genes: APECO78_01580 or APECO78_01730 or APECO78_18165

18. L-Leucine:tRNA(Leu) ligase (AMP-forming), EC 6.1.1.4
   H(+) + diphosphate(3-) + AMP + Leu-tRNA(Leu) ⇌ L-leucine zwitterion + ATP + tRNA(Leu)  (intracellular)
   Genes: APECO78_06790

19. L-Threonine:tRNA(Thr) ligase (AMP-forming), EC 6.1.1.3
   H(+) + diphosphate(3-) + AMP + L-threonyl-tRNA(Thr) ⇌ L-threonine zwitterion + ATP + tRNA(Thr)  (intracellular)
   Genes: APECO78_12420

20. L-Tryptophan -tRNA(Trp) ligase (AMP-forming), EC 6.1.1.2
   H(+) + diphosphate(3-) + AMP + L-tryptophyl-tRNA(Trp) ⇌ ATP + tRNA(Trp) + L-tryptophan zwitterion  (intracellular)
   Genes: APECO78_20710

21. L-Tyrosine:tRNA(Tyr) ligase (AMP-forming), EC 6.1.1.1
   H(+) + diphosphate(3-) + AMP + L-tyrosyl-tRNA(Tyr) ⇌ ATP + L-tyrosine zwitterion + tRNA(Tyr)  (intracellular)
   Genes: APECO78_12005

22. L-proline:tRNA(Pro) ligase (AMP-forming), EC 6.1.1.15
   H(+) + diphosphate(3-) + AMP + L-prolyl-tRNA(Pro) ⇌ L-proline + ATP + tRNA(Pro)  (intracellular)
   Genes: APECO78_04415

23. 10-Formyltetrahydrofolate:L-methionyl-tRNA N-formyltransferase, EC 2.1.2.9
   (6S)-5,6,7,8-tetrahydrofolate + N-formylmethionyl-tRNA(fMet) ⇌ 10-formyltetrahydrofolate(2-) + Met-tRNA(Met)  (intracellular)
   Genes: APECO78_20225

Subsystem: Aminoacyl-tRNA biosynthesis